Lysine biosynthesis in Saccharomyces cerevisiae
Subsystem of Saccharomyces cerevisiae-M-839.6428285154686 (SandraCastilloPriego/CarveFungi), a genome-scale metabolic model of Saccharomyces cerevisiae. It holds 8 reactions and 7 genes.
The model file names no subsystems; reactions are grouped by the subsystem or pathway that their identifiers have in BiGG, VMH, KEGG or MetaCyc, so a group may be only a fragment of its pathway.

- L-2-aminoadipate 6-semialdehyde + L-glutamate + H+ + NADPH(4-) => water + NADP(3-) + L-saccharopinate in the cytosol. N6-(L-1.3-Dicarboxypropyl)-L-lysine:NADP+ oxidoreductase (1.5.1.10), encoded by NP_014448.1. KEGG R02315.
- water + NAD(1-) + L-saccharopinate => 2-oxoglutarate + H+ + L-lysinium + NADH(2-) in the cytosol. N6-(L-1.3-Dicarboxypropyl)-L-lysine:NAD+ oxidoreductase (L-lysine-forming) (1.5.1.7), encoded by NP_012300.3. KEGG R00715.
- acetyl-CoA(4-) + 2-oxoglutarate + water => coenzyme A(4-) + H+ + (2R)-homocitrate(3-) in the cytosol. acetyl-CoA:2-oxoglutarate C-acetyltransferase (thioester-hydrolysing. carboxymethyl forming) (2.3.3.14), encoded by NP_010151.1 or NP_010099.1. KEGG R00271.
- 2-oxoadipate(2-) + L-glutamate <=> L-2-aminoadipate(1-) + 2-oxoglutarate in the cytosol. L-2-aminoadipate:2-oxoglutarate aminotransferase (2.6.1.39), encoded by NP_011313.1. KEGG R01939.
- water + NAD(1-) + L-saccharopinate => 2-oxoglutarate + H+ + L-lysinium + NADH(2-) in the peroxisome. N6-(L-1.3-Dicarboxypropyl)-L-lysine:NAD+ oxidoreductase (L-lysine-forming) (1.5.1.7), no gene assigned. KEGG R00715.
- (2R)-homocitrate(3-) => but-1-ene-1,2,4-tricarboxylate + water in the mitochondrion. (R)-2-hydroxybutane-1,2,4-tricarboxylate hydro-lyase (4.2.1.114|4.2.1.-), no gene assigned. KEGG R03444.
- but-1-ene-1,2,4-tricarboxylate + water => (-)-homoisocitrate(3-) in the mitochondrion. Homoisocitrate hydro-lyase (4.2.1.36|4.2.1.114), encoded by NP_010520.3. KEGG R04371.
- (-)-homoisocitrate(3-) + NAD(1-) => 2-oxoadipate(2-) + carbon dioxide + NADH(2-) in the mitochondrion. (1R.2S)-1-hydroxybutane-1.2.4-tricarboxylate:NAD+ oxidoreductase (decarboxylating);homoisocitrate:NAD+ oxidoreductase (decarboxylating) (1.1.1.87|1.1.1.286), encoded by NP_012172.1. KEGG R01934.